Pathway: Metabolic pathways - Mesorhizobium sp. ANAO-SY3R2 (part 8 of 8)
KEGG pathway mess01100
Organism: Mesorhizobium sp. ANAO-SY3R2 (Prokaryotes > Bacteria > Alphaproteobacteria > Mesorhizobium)
The steps and any description are KEGG's general ones. This genome's genes are matched to them by orthology.

## Further reactions
Nitroalkane <=> Nitrite. Ethylnitronate + Oxygen + Reduced FMN <=> Acetaldehyde + Nitrite + FMN + H2O (R00025, EC 1.13.12.16). Catalysed by nitronate monooxygenase: ABSY17_16965, ABSY17_20235.
Peptide <=> L-Proline. Peptide + H2O <=> L-Proline + Peptide (R00135, EC 3.4.11.5). Catalysed by proline iminopeptidase: pip (ABSY17_17675).
4-Carboxy-4-hydroxy-2-oxoadipate <=> Oxaloacetate. 4-Carboxy-4-hydroxy-2-oxoadipate <=> Oxaloacetate + Pyruvate (R00350, EC 4.1.3.17). Catalysed by 4-hydroxy-4-methyl-2-oxoglutarate aldolase: ABSY17_19660.
4-Hydroxy-2-oxoglutarate <=> Glyoxylate. 4-Hydroxy-2-oxoglutarate <=> Pyruvate + Glyoxylate (R00470, EC 4.1.3.42). Catalysed by 2-dehydro-3-deoxyphosphogluconate aldolase / (4S)-4-hydroxy-2-oxoglutarate aldolase: ABSY17_07865.
L-Asparagine <=> L-Aspartate. L-Asparagine + H2O <=> L-Aspartate + Ammonia (R00485, EC 3.5.1.1). Catalysed by L-asparaginase / beta-aspartyl-peptidase: ABSY17_00475.
L-Asparagine <=> L-Aspartate. ATP + L-Aspartate + L-Glutamine + H2O <=> AMP + Diphosphate + L-Asparagine + L-Glutamate (R00578, EC 6.3.5.4). Catalysed by asparagine synthase (glutamine-hydrolysing): asnB (ABSY17_03070).
ITP <=> IMP. ITP + H2O <=> IMP + Diphosphate (R00720, EC 3.6.1.66). Catalysed by XTP/dITP diphosphohydrolase: rdgB; nucleoside triphosphate diphosphatase: mazG.
ITP <=> IDP. ATP + IDP <=> ADP + ITP (R00722, EC 2.7.4.6). Catalysed by nucleoside-diphosphate kinase: ndk.
Ethanol <=> Acetaldehyde. Ethanol + NAD+ <=> Acetaldehyde + NADH + H+ (R00754, EC 1.1.1.1). Catalysed by S-(hydroxymethyl)glutathione dehydrogenase / alcohol dehydrogenase: ABSY17_14500, ABSY17_16755; alcohol dehydrogenase, propanol-preferring: adhP, ABSY17_07065, ABSY17_09675.
Mannitol <=> D-Fructose. Mannitol + NAD+ <=> D-Fructose + NADH + H+ (R00868, EC 1.1.1.67). Catalysed by mannitol 2-dehydrogenase: ABSY17_21735.
D-Sorbitol <=> D-Fructose. D-Sorbitol + NAD+ <=> D-Fructose + NADH + H+ (R00875, EC 1.1.1.-). Catalysed by galactitol 2-dehydrogenase / sorbitol dehydrogenase: ABSY17_21740.
D-Ribose <=> D-Ribose 5-phosphate. ATP + D-Ribose <=> ADP + D-Ribose 5-phosphate (R01051, EC 2.7.1.15). Catalysed by ribokinase: ABSY17_21860.
Butanal <=> Butanoyl-CoA. Butanal + CoA + NAD+ <=> Butanoyl-CoA + NADH + H+ (R01172, EC 1.2.1.10). Catalysed by acetaldehyde dehydrogenase: ABSY17_20620.
O-Acetyl-L-homoserine <=> L-Homocysteine. O-Acetyl-L-homoserine + Hydrogen sulfide <=> L-Homocysteine + Acetate (R01287, EC 2.5.1.49). Catalysed by O-acetylhomoserine (thiol)-lyase: ABSY17_16170.
Acyl-[acyl-carrier protein] <=> trans-2,3-Dehydroacyl-[acyl-carrier protein]. Acyl-[acyl-carrier protein] + NADP+ <=> trans-2,3-Dehydroacyl-[acyl-carrier protein] + NADPH + H+ (R01404, EC 1.3.1.10). Catalysed by enoyl-[acyl-carrier protein] reductase I: fabI.
5-Methylcytosine <=> Thymine. 5-Methylcytosine + H2O <=> Thymine + Ammonia (R01411, EC 3.5.4.1). Catalysed by cytosine/creatinine deaminase: ABSY17_04430, ABSY17_20495.
D-Xylose <=> D-Xylonolactone. D-Xylose + NAD+ <=> D-Xylonolactone + NADH + H+ (R01429, EC 1.1.1.175). Catalysed by D-xylose 1-dehydrogenase: ABSY17_08305.
D-Xylonate <=> 2-Dehydro-3-deoxy-D-xylonate. D-Xylonate <=> 2-Dehydro-3-deoxy-D-xylonate + H2O (R02429, EC 4.2.1.82). Catalysed by xylonate dehydratase: ABSY17_20370.
D-Xylose <=> D-Xylulose (R01432, EC 5.3.1.5). Catalysed by xylose isomerase: xylA.
Cob(I)alamin <=> Cobamide coenzyme. ATP + Cob(I)alamin <=> Triphosphate + Cobamide coenzyme (R01492, EC 2.5.1.17). Catalysed by cob(I)alamin adenosyltransferase: ABSY17_06730; cob(I)alamin adenosyltransferase: cobO.
Deoxycytidine <=> dCMP. dCMP + H2O <=> Deoxycytidine + Orthophosphate (R01664, EC 3.1.3.5, 3.1.3.89). Catalysed by 5'/3'-nucleotidase: ABSY17_01425, surE; 5'-nucleotidase: ABSY17_17745; 5'-nucleotidase / UDP-sugar diphosphatase: ABSY17_07805.
Pyridoxal <=> Pyridoxamine. Pyridoxamine + H2O + Oxygen <=> Pyridoxal + Ammonia + Hydrogen peroxide (R01710, EC 1.4.3.5). Catalysed by pyridoxamine 5'-phosphate oxidase: pdxH.
Pyridoxal <=> Pyridoxine. Pyridoxine + Oxygen <=> Pyridoxal + Hydrogen peroxide (R01711, EC 1.1.3.12, 1.4.3.5). Catalysed by pyridoxamine 5'-phosphate oxidase: pdxH; pyridoxine 4-oxidase: ABSY17_02640.
(R)-S-Lactoylglutathione <=> (R)-Lactate. (R)-S-Lactoylglutathione + H2O <=> Glutathione + (R)-Lactate (R01736, EC 3.1.2.6). Catalysed by hydroxyacylglutathione hydrolase: gloB (ABSY17_06565).
O-Acetyl-L-homoserine <=> L-Homoserine. Acetyl-CoA + L-Homoserine <=> CoA + O-Acetyl-L-homoserine (R01776, EC 2.3.1.31). Catalysed by homoserine O-succinyltransferase/O-acetyltransferase: metA.
Quinate <=> 3-Dehydroquinate. Quinate + NAD+ <=> 3-Dehydroquinate + NADH + H+ (R01872, EC 1.1.1.24). Catalysed by quinate/shikimate dehydrogenase (NAD+): ABSY17_23375.
Quinate <=> 3-Dehydroquinate. Quinate + PQQ <=> PQQH2 + 3-Dehydroquinate (R01873, EC 1.1.5.8). Catalysed by quinate dehydrogenase (quinone): ABSY17_08725.
D-Glucosamine <=> D-Glucosamine 6-phosphate. ATP + D-Glucosamine <=> ADP + D-Glucosamine 6-phosphate (R01961, EC 2.7.1.8). Catalysed by glucosamine kinase: ABSY17_22745.
O-Acetyl-L-homoserine <=> L-Homocysteine. O-Acetyl-L-homoserine + Thiosulfate + Thioredoxin + H+ <=> L-Homocysteine + Sulfite + Thioredoxin disulfide + Acetate (R02026). Catalysed by O-acetylhomoserine (thiol)-lyase: ABSY17_16170.
Imidazole-4-acetaldehyde <=> Imidazole-4-acetate. Imidazole-4-acetaldehyde + NAD+ + H2O <=> Imidazole-4-acetate + NADH + H+ (R04065, EC 1.2.1.3). Catalysed by aldehyde dehydrogenase (NAD+): ABSY17_02055, ABSY17_03095, ABSY17_07050, ABSY17_07155, ABSY17_20525, ABSY17_22690.
Mannitol <=> D-Mannitol 1-phosphate. D-Mannitol 1-phosphate + H2O <=> Mannitol + Orthophosphate (R02167, EC 3.1.3.22). Catalysed by mannitol-1-/sugar-/sorbitol-6-phosphatase: ABSY17_11320.
Nicotinamide-beta-riboside <=> Nicotinamide. Nicotinamide-beta-riboside + Orthophosphate <=> Nicotinamide + alpha-D-Ribose 1-phosphate (R02294, EC 2.4.2.1). Catalysed by purine-nucleoside phosphorylase: ABSY17_21650; purine-nucleoside phosphorylase: deoD.
Nicotinamide-beta-riboside <=> Nicotinamide D-ribonucleotide. Nicotinamide D-ribonucleotide + H2O <=> Nicotinamide-beta-riboside + Orthophosphate (R02323, EC 3.1.3.5). Catalysed by 5'/3'-nucleotidase: ABSY17_01425, surE; 5'-nucleotidase / UDP-sugar diphosphatase: ABSY17_07805.
Nicotinamide D-ribonucleotide <=> NAD+. NAD+ + H2O <=> AMP + Nicotinamide D-ribonucleotide (R00103, EC 3.6.1.22, 3.6.1.9). Catalysed by NAD+ diphosphatase: nudC; nucleoside triphosphate diphosphatase: mazG.
Nicotinamide D-ribonucleotide <=> NAD+. ATP + Nicotinamide D-ribonucleotide <=> Diphosphate + NAD+ (R00137, EC 2.7.7.18). Catalysed by nicotinate-nucleotide adenylyltransferase: ABSY17_25590.
Nicotinamide D-ribonucleotide <=> Nicotinate D-ribonucleotide. Nicotinamide D-ribonucleotide + H2O <=> Nicotinate D-ribonucleotide + Ammonia (R02322, EC 3.5.1.42). Catalysed by nicotinamide-nucleotide amidase: ABSY17_12710.
2,4-Diketo-3-deoxy-L-fuconate <=> (S)-Lactate. 2,4-Diketo-3-deoxy-L-fuconate + H2O <=> (S)-Lactate + Pyruvate (R10691, EC 3.7.1.26). Catalysed by 2,4-didehydro-3-deoxy-L-rhamnonate hydrolase: ABSY17_02975, ABSY17_24575.
Deoxycytidine <=> Deoxyuridine. Deoxycytidine + H2O <=> Deoxyuridine + Ammonia (R02485, EC 3.5.4.5). Catalysed by cytidine deaminase: ABSY17_21655.
Deoxyuridine <=> dUMP. ATP + Deoxyuridine <=> ADP + dUMP (R02099, EC 2.7.1.21). Catalysed by thymidine kinase: ABSY17_08780.
Deoxyuridine <=> dUMP. dUMP + H2O <=> Deoxyuridine + Orthophosphate (R02102, EC 3.1.3.5, 3.1.3.89). Catalysed by 5'/3'-nucleotidase: ABSY17_01425, surE; 5'-nucleotidase: ABSY17_17745; 5'-nucleotidase / UDP-sugar diphosphatase: ABSY17_07805.
Deoxyuridine <=> Uracil. Deoxyuridine + Orthophosphate <=> Uracil + 2-Deoxy-D-ribose 1-phosphate (R02484, EC 2.4.2.4, 2.4.2.1). Catalysed by thymidine phosphorylase: deoA; purine-nucleoside phosphorylase: ABSY17_21650; purine-nucleoside phosphorylase: deoD.
(R)-S-Lactoylglutathione <=> Methylglyoxal. (R)-S-Lactoylglutathione <=> Glutathione + Methylglyoxal (R02530, EC 4.4.1.5). Catalysed by lactoylglutathione lyase: ABSY17_12800, gloA (ABSY17_15545).
beta-D-Fructose 6-phosphate <=> alpha-D-Glucose 6-phosphate. alpha-D-Glucose 6-phosphate <=> beta-D-Fructose 6-phosphate (R02740, EC 5.3.1.9). Catalysed by glucose-6-phosphate isomerase: pgi.
2-Deoxy-D-ribose 1-phosphate <=> 2-Deoxy-D-ribose 5-phosphate (R02749, EC 5.4.2.7). Catalysed by phosphopentomutase: ABSY17_21090.
2-Deoxy-D-ribose 5-phosphate <=> D-Glyceraldehyde 3-phosphate. 2-Deoxy-D-ribose 5-phosphate <=> D-Glyceraldehyde 3-phosphate + Acetaldehyde (R01066, EC 4.1.2.4). Catalysed by deoxyribose-phosphate aldolase: deoC (ABSY17_22695).
2-Deoxy-D-ribose 5-phosphate <=> Deoxyribose. 2-Deoxy-D-ribose 5-phosphate + ADP <=> Deoxyribose + ATP (R02750, EC 2.7.1.15). Catalysed by ribokinase: ABSY17_21860.
3-Oxoacyl-[acyl-carrier protein] <=> (3R)-3-Hydroxyacyl-[acyl-carrier protein]. (3R)-3-Hydroxyacyl-[acyl-carrier protein] + NADP+ <=> 3-Oxoacyl-[acyl-carrier protein] + NADPH + H+ (R02767, EC 1.1.1.100). Catalysed by 3-oxoacyl-[acyl-carrier protein] reductase: ABSY17_01225, ABSY17_12210, fabG, ABSY17_19405.
(3R)-3-Hydroxyacyl-[acyl-carrier protein] <=> trans-2,3-Dehydroacyl-[acyl-carrier protein]. (3R)-3-Hydroxyacyl-[acyl-carrier protein] <=> trans-2,3-Dehydroacyl-[acyl-carrier protein] + H2O (R10208, EC 4.2.1.59). Catalysed by 3-hydroxyacyl-[acyl-carrier protein] dehydratase / trans-2-decenoyl-[acyl-carrier protein] isomerase: fabA; 3-hydroxyacyl-[acyl-carrier-protein] dehydratase: fabZ.
UDP-N-acetylmuramoyl-L-alanine <=> UDP-N-acetylmuramoyl-L-alanyl-D-glutamate. ATP + UDP-N-acetylmuramoyl-L-alanine + D-Glutamate <=> ADP + Orthophosphate + UDP-N-acetylmuramoyl-L-alanyl-D-glutamate (R02783, EC 6.3.2.9). Catalysed by UDP-N-acetylmuramoylalanine--D-glutamate ligase: murD (ABSY17_10205).
UDP-N-acetylmuramoyl-L-alanyl-gamma-D-glutamyl-L-lysine <=> UDPMurNAc(oyl-L-Ala-D-gamma-Glu-L-Lys-D-Ala-D-Ala). ATP + UDP-N-acetylmuramoyl-L-alanyl-gamma-D-glutamyl-L-lysine + D-Alanyl-D-alanine <=> ADP + Orthophosphate + UDPMurNAc(oyl-L-Ala-D-gamma-Glu-L-Lys-D-Ala-D-Ala) (R04573, EC 6.3.2.10). Catalysed by UDP-N-acetylmuramoyl-tripeptide--D-alanyl-D-alanine ligase: ABSY17_10195.
UDPMurNAc(oyl-L-Ala-D-gamma-Glu-L-Lys-D-Ala-D-Ala) <=> MurAc(oyl-L-Ala-D-gamma-Glu-L-Lys-D-Ala-D-Ala)-diphospho-undecaprenol. UDPMurNAc(oyl-L-Ala-D-gamma-Glu-L-Lys-D-Ala-D-Ala) + di-trans,poly-cis-Undecaprenyl phosphate <=> UMP + MurAc(oyl-L-Ala-D-gamma-Glu-L-Lys-D-Ala-D-Ala)-diphospho-undecaprenol (R05629, EC 2.7.8.13). Catalysed by phospho-N-acetylmuramoyl-pentapeptide-transferase: mraY.
MurAc(oyl-L-Ala-D-gamma-Glu-L-Lys-D-Ala-D-Ala)-diphospho-undecaprenol <=> Undecaprenyl-diphospho-N-acetylmuramoyl-(N-acetylglucosamine)-L-alanyl-gamma-D-glutamyl-L-lysyl-D-alanyl-D-alanine. MurAc(oyl-L-Ala-D-gamma-Glu-L-Lys-D-Ala-D-Ala)-diphospho-undecaprenol + UDP-N-acetyl-alpha-D-glucosamine <=> Undecaprenyl-diphospho-N-acetylmuramoyl-(N-acetylglucosamine)-L-alanyl-gamma-D-glutamyl-L-lysyl-D-alanyl-D-alanine + UDP (R05662, EC 2.4.1.227). Catalysed by UDP-N-acetylglucosamine--N-acetylmuramyl-(pentapeptide) pyrophosphoryl-undecaprenol N-acetylglucosamine transferase: murG.
XTP <=> Xanthosine 5'-phosphate. XTP + H2O <=> Xanthosine 5'-phosphate + Diphosphate (R02720, EC 3.6.1.66). Catalysed by XTP/dITP diphosphohydrolase: rdgB.
Pantetheine <=> Pantetheine 4'-phosphate. ATP + Pantetheine <=> ADP + Pantetheine 4'-phosphate (R02971, EC 2.7.1.33). Catalysed by type I pantothenate kinase: coaA.
Reduced coenzyme F420 <=> Coenzyme F420. Coenzyme F420 + Hydrogen <=> Reduced coenzyme F420 (R03025, EC 1.12.98.1). Catalysed by coenzyme F420 hydrogenase subunit beta: ABSY17_19060.
UDP-N-acetylmuramoyl-L-alanine <=> UDP-N-acetylmuramate. ATP + UDP-N-acetylmuramate + L-Alanine <=> ADP + Orthophosphate + UDP-N-acetylmuramoyl-L-alanine (R03193, EC 6.3.2.8). Catalysed by UDP-N-acetylmuramate--alanine ligase: murC (ABSY17_10220).
4-Trimethylammoniobutanal <=> 4-Trimethylammoniobutanoate. 4-Trimethylammoniobutanal + NAD+ + H2O <=> 4-Trimethylammoniobutanoate + NADH + H+ (R03283, EC 1.2.1.3). Catalysed by aldehyde dehydrogenase (NAD+): ABSY17_02055, ABSY17_03095, ABSY17_07050, ABSY17_07155, ABSY17_20525, ABSY17_22690.
2-Carboxy-2,5-dihydro-5-oxofuran-2-acetate <=> 3-Carboxy-cis,cis-muconate (R03307, EC 5.5.1.2). Catalysed by 3-carboxy-cis,cis-muconate cycloisomerase: ABSY17_23065.
3-Carboxy-cis,cis-muconate <=> 3,4-Dihydroxybenzoate. 3,4-Dihydroxybenzoate + Oxygen <=> 3-Carboxy-cis,cis-muconate (R01631, EC 1.13.11.3). Catalysed by protocatechuate 3,4-dioxygenase, alpha subunit: pcaG (ABSY17_23070); protocatechuate 3,4-dioxygenase, beta subunit: pcaH (ABSY17_23075).
2-Carboxy-2,5-dihydro-5-oxofuran-2-acetate <=> 2-Oxo-2,3-dihydrofuran-5-acetate. 2-Carboxy-2,5-dihydro-5-oxofuran-2-acetate <=> 2-Oxo-2,3-dihydrofuran-5-acetate + CO2 (R03470, EC 4.1.1.44). Catalysed by 4-carboxymuconolactone decarboxylase: pcaC (ABSY17_23080).
2',3'-Cyclic AMP <=> 3'-AMP. 2',3'-Cyclic AMP + H2O <=> 3'-AMP (R03537, EC 3.1.4.16). Catalysed by 2',3'-cyclic-nucleotide 2'-phosphodiesterase / 3'-nucleotidase: ABSY17_14335; 2',3'-cyclic-nucleotide 2'-phosphodiesterase: ABSY17_05190.
3'-AMP <=> Adenosine. 3'-AMP + H2O <=> Adenosine + Orthophosphate (R01562, EC 3.1.3.6). Catalysed by 2',3'-cyclic-nucleotide 2'-phosphodiesterase / 3'-nucleotidase: ABSY17_14335; 5'/3'-nucleotidase: ABSY17_01425, surE.
2',3'-Cyclic UMP <=> 3'-UMP. 2',3'-Cyclic UMP + H2O <=> 3'-UMP (R03538, EC 3.1.4.16). Catalysed by 2',3'-cyclic-nucleotide 2'-phosphodiesterase / 3'-nucleotidase: ABSY17_14335; 2',3'-cyclic-nucleotide 2'-phosphodiesterase: ABSY17_05190.
3'-UMP <=> Uridine. 3'-UMP + H2O <=> Uridine + Orthophosphate (R01877, EC 3.1.3.6). Catalysed by 2',3'-cyclic-nucleotide 2'-phosphodiesterase / 3'-nucleotidase: ABSY17_14335; 5'/3'-nucleotidase: ABSY17_01425, surE.
Carbamate <=> Carbamoyl phosphate. ATP + Carbamate <=> ADP + Carbamoyl phosphate (R01395, EC 2.7.2.2, 6.3.5.5). Catalysed by carbamate kinase: arcC; carbamoyl-phosphate synthase large subunit: carB; carbamoyl-phosphate synthase small subunit: carA.
L-Selenocysteine <=> L-Alanine + Hydrogen selenide. L-Selenocysteine + Reduced acceptor <=> Hydrogen selenide + L-Alanine + Acceptor (R03599, EC 4.4.1.16). Catalysed by cysteine desulfurase / selenocysteine lyase: ABSY17_15980.
Hydrogen selenide <=> Selenophosphoric acid. ATP + Hydrogen selenide + H2O <=> AMP + Selenophosphoric acid + Orthophosphate (R03595, EC 2.7.9.3). Catalysed by selenide, water dikinase: selD (ABSY17_02715).
Selenophosphoric acid <=> L-Selenocysteinyl-tRNA(Sec). L-Seryl-tRNA(Sec) + Selenophosphoric acid <=> L-Selenocysteinyl-tRNA(Sec) + Orthophosphate (R08219, EC 2.9.1.1). Catalysed by L-seryl-tRNA(Ser) seleniumtransferase: selA (ABSY17_02690).
2-Dehydro-3-deoxy-L-fuconate <=> L-Fuconate. L-Fuconate <=> 2-Dehydro-3-deoxy-L-fuconate + H2O (R03688, EC 4.2.1.68). Catalysed by L-fuconate dehydratase: ABSY17_24570.
Phylloquinone <=> Phylloquinol. Phylloquinone + NADH + H+ <=> Phylloquinol + NAD+ (R03816, EC 1.6.5.2). Catalysed by NAD(P)H dehydrogenase (quinone): wrbA.
Glutaminyl-tRNA <=> L-Glutamyl-tRNA(Gln). Glutaminyl-tRNA + L-Glutamate + Orthophosphate + ADP <=> L-Glutamyl-tRNA(Gln) + L-Glutamine + ATP + H2O (R03905, EC 6.3.5.7). Catalysed by aspartyl-tRNA(Asn)/glutamyl-tRNA(Gln) amidotransferase subunit A: ABSY17_09840, gatA (ABSY17_12400), ABSY17_22285; aspartyl-tRNA(Asn)/glutamyl-tRNA(Gln) amidotransferase subunit B: gatB (ABSY17_15430); aspartyl-tRNA(Asn)/glutamyl-tRNA(Gln) amidotransferase subunit C: gatC (ABSY17_12395).
2',3'-Cyclic CMP <=> 3'-CMP. 2',3'-Cyclic CMP + H2O <=> 3'-CMP (R03929, EC 3.1.4.16). Catalysed by 2',3'-cyclic-nucleotide 2'-phosphodiesterase / 3'-nucleotidase: ABSY17_14335; 2',3'-cyclic-nucleotide 2'-phosphodiesterase: ABSY17_05190.
3'-CMP <=> Cytidine. 3'-CMP + H2O <=> Cytidine + Orthophosphate (R02370, EC 3.1.3.6). Catalysed by 2',3'-cyclic-nucleotide 2'-phosphodiesterase / 3'-nucleotidase: ABSY17_14335; 5'/3'-nucleotidase: ABSY17_01425, surE.
2-Hydroxyglutarate <=> 2-Hydroxyglutaryl-CoA. Acetyl-CoA + 2-Hydroxyglutarate <=> Acetate + 2-Hydroxyglutaryl-CoA (R04000, EC 2.8.3.12). Catalysed by glutaconate CoA-transferase, subunit A: ABSY17_19515; glutaconate CoA-transferase, subunit B: ABSY17_19510.
3-Hydroxyisovaleryl-CoA <=> 3-Methylcrotonyl-CoA. 3-Hydroxyisovaleryl-CoA <=> 3-Methylcrotonyl-CoA + H2O (R04137, EC 4.2.1.17). Catalysed by enoyl-CoA hydratase: ABSY17_21100; 3-hydroxyacyl-CoA dehydrogenase / enoyl-CoA hydratase / 3-hydroxybutyryl-CoA epimerase: ABSY17_20155.
(2S,3S)-3-Hydroxy-2-methylbutanoyl-CoA <=> 2-Methylacetoacetyl-CoA. (2S,3S)-3-Hydroxy-2-methylbutanoyl-CoA + NAD+ <=> 2-Methylacetoacetyl-CoA + NADH + H+ (R04203, EC 1.1.1.35). Catalysed by 3-hydroxyacyl-CoA dehydrogenase / enoyl-CoA hydratase / 3-hydroxybutyryl-CoA epimerase: ABSY17_20155.
(2S,3S)-3-Hydroxy-2-methylbutanoyl-CoA <=> 2-Methylbut-2-enoyl-CoA. (2S,3S)-3-Hydroxy-2-methylbutanoyl-CoA <=> 2-Methylbut-2-enoyl-CoA + H2O (R04204, EC 4.2.1.17). Catalysed by enoyl-CoA hydratase: ABSY17_21100; 3-hydroxyacyl-CoA dehydrogenase / enoyl-CoA hydratase / 3-hydroxybutyryl-CoA epimerase: ABSY17_20155.
2-Methylbut-2-enoyl-CoA <=> (S)-2-Methylbutanoyl-CoA. (S)-2-Methylbutanoyl-CoA + Acceptor <=> 2-Methylbut-2-enoyl-CoA + Reduced acceptor (R03172, EC 1.3.8.7). Catalysed by acyl-CoA dehydrogenase: ABSY17_02090, ABSY17_02725, ABSY17_07215, ABSY17_13450.
(1E)-4-Oxobut-1-ene-1,2,4-tricarboxylate <=> (1E,3E)-4-Hydroxybuta-1,3-diene-1,2,4-tricarboxylate (R07839, EC 5.3.2.8). Catalysed by 4-oxalomesaconate tautomerase: ABSY17_19655.
trans-3-Hydroxy-L-proline <=> 1-Pyrroline-2-carboxylate. trans-3-Hydroxy-L-proline <=> 1-Pyrroline-2-carboxylate + H2O (R04374, EC 4.2.1.77). Catalysed by trans-L-3-hydroxyproline dehydratase: ABSY17_03030.
4-Carboxy-4-hydroxy-2-oxoadipate <=> (1E)-4-Oxobut-1-ene-1,2,4-tricarboxylate. 4-Carboxy-4-hydroxy-2-oxoadipate <=> (1E)-4-Oxobut-1-ene-1,2,4-tricarboxylate + H2O (R04478, EC 4.2.1.83). Catalysed by 4-oxalomesaconate hydratase: ABSY17_19670.
Phenylpropanoate <=> cis-3-(Carboxy-ethyl)-3,5-cyclo-hexadiene-1,2-diol. Phenylpropanoate + Oxygen + NADH + H+ <=> cis-3-(Carboxy-ethyl)-3,5-cyclo-hexadiene-1,2-diol + NAD+ (R06782, EC 1.14.12.19). Catalysed by 3-phenylpropionate/trans-cinnamate dioxygenase ferredoxin reductase component: ABSY17_04410, ABSY17_08320, ABSY17_19680, ABSY17_22825; 3-phenylpropionate/trans-cinnamate dioxygenase ferredoxin component: ABSY17_07095.
5-Hydroxyindoleacetaldehyde <=> 5-Hydroxyindoleacetate. 5-Hydroxyindoleacetaldehyde + NAD+ + H2O <=> 5-Hydroxyindoleacetate + H+ + NADH (R04903, EC 1.2.1.3). Catalysed by aldehyde dehydrogenase (NAD+): ABSY17_02055, ABSY17_03095, ABSY17_07050, ABSY17_07155, ABSY17_20525, ABSY17_22690.
5-Hydroxykynurenamine <=> 5-Hydroxykynurenine. 5-Hydroxykynurenamine + CO2 <=> 5-Hydroxykynurenine (R04909, EC 4.1.1.28). Catalysed by aromatic-L-amino-acid/L-tryptophan decarboxylase: ABSY17_12980.
Se-Methyl-L-selenocysteine <=> Methaneselenol. Se-Methyl-L-selenocysteine + H2O <=> Pyruvate + Ammonia + Methaneselenol (R09366, EC 4.4.1.1). Catalysed by cystathionine gamma-lyase: ABSY17_10165, ABSY17_23025.
L-Selenocystathionine <=> Selenohomocysteine. L-Selenocystathionine + H2O <=> Selenohomocysteine + Ammonia + Pyruvate (R04941, EC 4.4.1.13). Catalysed by cysteine-S-conjugate beta-lyase: ABSY17_17330; cysteine-S-conjugate beta-lyase: ABSY17_02740.
Selenohomocysteine <=> L-Selenomethionine. Selenohomocysteine + 5-Methyltetrahydropteroyltri-L-glutamate <=> L-Selenomethionine + Tetrahydropteroyltri-L-glutamate (R09365, EC 2.1.1.13). Catalysed by 5-methyltetrahydrofolate--homocysteine methyltransferase: ABSY17_11430, bmt, metH.
L-Selenomethionine <=> Methaneselenol. L-Selenomethionine + H2O <=> Methaneselenol + Ammonia + 2-Oxobutanoate (R04770, EC 4.4.1.1). Catalysed by cystathionine gamma-lyase: ABSY17_10165, ABSY17_23025.
L-Selenomethionine <=> Selenomethionyl-tRNA(Met). ATP + L-Selenomethionine + tRNA(Met) <=> AMP + Diphosphate + Selenomethionyl-tRNA(Met) (R04773, EC 6.1.1.10). Catalysed by methionyl-tRNA synthetase: metG (ABSY17_13795).
2',3'-Cyclic GMP <=> Guanosine 3'-phosphate. 2',3'-Cyclic GMP + H2O <=> Guanosine 3'-phosphate (R05135, EC 3.1.4.16). Catalysed by 2',3'-cyclic-nucleotide 2'-phosphodiesterase / 3'-nucleotidase: ABSY17_14335; 2',3'-cyclic-nucleotide 2'-phosphodiesterase: ABSY17_05190.
Guanosine 3'-phosphate <=> Guanosine. Guanosine 3'-phosphate + H2O <=> Guanosine + Orthophosphate (R02148, EC 3.1.3.6). Catalysed by 2',3'-cyclic-nucleotide 2'-phosphodiesterase / 3'-nucleotidase: ABSY17_14335; 5'/3'-nucleotidase: ABSY17_01425, surE.
trans-3-Chloroacrylic acid <=> trans-3-Chloroallyl aldehyde. trans-3-Chloroallyl aldehyde + H2O <=> trans-3-Chloroacrylic acid + 2 H+ (R05237, EC 1.2.1.3). Catalysed by aldehyde dehydrogenase (NAD+): ABSY17_02055, ABSY17_03095, ABSY17_07050, ABSY17_07155, ABSY17_20525, ABSY17_22690.
trans-3-Chloroallyl aldehyde <=> trans-3-Chloro-2-propene-1-ol. trans-3-Chloro-2-propene-1-ol + NAD+ <=> trans-3-Chloroallyl aldehyde + NADH + H+ (R05233, EC 1.1.1.1). Catalysed by S-(hydroxymethyl)glutathione dehydrogenase / alcohol dehydrogenase: ABSY17_14500, ABSY17_16755; alcohol dehydrogenase, propanol-preferring: adhP, ABSY17_07065, ABSY17_09675.
cis-3-Chloroacrylic acid <=> cis-3-Chloroallyl aldehyde. cis-3-Chloroallyl aldehyde + H2O <=> cis-3-Chloroacrylic acid + 2 H+ (R05238, EC 1.2.1.3). Catalysed by aldehyde dehydrogenase (NAD+): ABSY17_02055, ABSY17_03095, ABSY17_07050, ABSY17_07155, ABSY17_20525, ABSY17_22690.
cis-3-Chloroallyl aldehyde <=> cis-3-Chloro-2-propene-1-ol. cis-3-Chloro-2-propene-1-ol + NAD+ <=> cis-3-Chloroallyl aldehyde + NADH + H+ (R05234, EC 1.1.1.1). Catalysed by S-(hydroxymethyl)glutathione dehydrogenase / alcohol dehydrogenase: ABSY17_14500, ABSY17_16755; alcohol dehydrogenase, propanol-preferring: adhP, ABSY17_07065, ABSY17_09675.
Chloroacetic acid <=> Chloroacetaldehyde. Chloroacetaldehyde + NAD+ + H2O <=> Chloroacetic acid + NADH + H+ (R05286, EC 1.2.1.3). Catalysed by aldehyde dehydrogenase (NAD+): ABSY17_02055, ABSY17_03095, ABSY17_07050, ABSY17_07155, ABSY17_20525, ABSY17_22690.
Chloroacetic acid <=> Glycolate. Chloroacetic acid + H2O <=> Glycolate + Hydrochloric acid (R05287, EC 3.8.1.2). Catalysed by 2-haloacid dehalogenase: ABSY17_18320.
Adipyl-CoA <=> 5-Carboxy-2-pentenoyl-CoA. Adipyl-CoA + FAD <=> 5-Carboxy-2-pentenoyl-CoA + FADH2 (R06943, EC 1.3.99.-). Catalysed by acyl-CoA dehydrogenase: ABSY17_01380, ABSY17_03595.
4-Chlorocatechol <=> 5-Chloro-2-hydroxymuconic semialdehyde. 4-Chlorocatechol + Oxygen <=> 5-Chloro-2-hydroxymuconic semialdehyde (R05406, EC 1.13.11.2). Catalysed by catechol 2,3-dioxygenase: ABSY17_15800.
Cobalt-precorrin 3 <=> Cobalt-precorrin 4. Cobalt-precorrin 3 + S-Adenosyl-L-methionine <=> Cobalt-precorrin 4 + S-Adenosyl-L-homocysteine (R05809, EC 2.1.1.131). Catalysed by precorrin-3B C17-methyltransferase / cobalt-factor III methyltransferase: ABSY17_11080.
D-Sorbitol <=> Sorbitol 6-phosphate. Protein N(pi)-phospho-L-histidine + D-Sorbitol <=> Protein histidine + Sorbitol 6-phosphate (R05820, EC 2.7.1.198). Catalysed by glucitol/sorbitol PTS system EIIA component: ABSY17_03885; glucitol/sorbitol PTS system EIIB component: ABSY17_03880; glucitol/sorbitol PTS system EIIC component: ABSY17_03875.
L-Allothreonine <=> Glycine. L-Allothreonine <=> Glycine + Acetaldehyde (R06171, EC 4.1.2.48). Catalysed by threonine aldolase: ABSY17_07745.
1D-chiro-Inositol <=> 1-Keto-D-chiro-inositol. 1D-chiro-Inositol + NAD+ <=> 1-Keto-D-chiro-inositol + NADH + H+ (R09951, EC 1.1.1.369). Catalysed by myo-inositol 2-dehydrogenase / D-chiro-inositol 1-dehydrogenase: iolG.
1-Keto-D-chiro-inositol <=> 2,4,6/3,5-Pentahydroxycyclohexanone (R09952, EC 5.3.99.11). Catalysed by 2-keto-myo-inositol isomerase: ABSY17_08325.
2-Dehydro-3-deoxy-L-fuconate <=> 2,4-Diketo-3-deoxy-L-fuconate. 2-Dehydro-3-deoxy-L-fuconate + NAD+ <=> 2,4-Diketo-3-deoxy-L-fuconate + NADH + H+ (R10690, EC 1.1.1.434). Catalysed by 2-dehydro-3-deoxy-L-fuconate 4-dehydrogenase: ABSY17_24600.
(S)-2-Aminobutanoate <=> 2-Oxobutanoate. (S)-2-Aminobutanoate + 2-Oxoglutarate <=> 2-Oxobutanoate + L-Glutamate (R10991, EC 2.6.1.42). Catalysed by branched-chain amino acid aminotransferase: ABSY17_09095, ABSY17_18315.
(S)-2-Aminobutanoate <=> gamma-L-Glutamyl-L-2-aminobutyrate. ATP + L-Glutamate + (S)-2-Aminobutanoate <=> ADP + Orthophosphate + gamma-L-Glutamyl-L-2-aminobutyrate (R10993, EC 6.3.2.2). Catalysed by glutamate---cysteine ligase: ABSY17_19225.
gamma-L-Glutamyl-L-2-aminobutyrate <=> Ophthalmate. ATP + gamma-L-Glutamyl-L-2-aminobutyrate + Glycine <=> ADP + Orthophosphate + Ophthalmate (R10994, EC 6.3.2.3). Catalysed by glutathione synthase: gshB.
Acyl-[acyl-carrier protein] <=> Acyl phosphate. Acyl-[acyl-carrier protein] + Orthophosphate <=> Acyl phosphate + Acyl-carrier protein (R12240, EC 2.3.1.274). Catalysed by phosphate acyltransferase: plsX (ABSY17_16365).
beta-L-Fucopyranose <=> L-Fucono-1,5-lactone. beta-L-Fucopyranose + NADP+ <=> L-Fucono-1,5-lactone + NADPH + H+ (R13105, EC 1.1.1.435). Catalysed by L-fucose dehydrogenase: ABSY17_24565.
Acyl-[acyl-carrier protein] + Malonyl-[acyl-carrier protein] <=> 3-Oxoacyl-[acyl-carrier protein] + CO2 + Acyl-carrier protein (R02768, EC 2.3.1.179, 2.3.1.41). Catalysed by 3-oxoacyl-[acyl-carrier-protein] synthase I: fabB; 3-oxoacyl-[acyl-carrier-protein] synthase II: ABSY17_11645, ABSY17_11650, fabF.

## Other genes on the map
ccoN (ABSY17_24055): (GenBank) cytochrome-c oxidase, cbb3-type subunit I [K00404; EC 7.1.1.9]
ccoO (ABSY17_24050): (GenBank) cytochrome-c oxidase, cbb3-type subunit II [K00405]
ccoP (ABSY17_24040): (GenBank) cytochrome-c oxidase, cbb3-type subunit III [K00406]
ABSY17_24045: cbb3-type cytochrome c oxidase subunit 3 [K00407]
petA (ABSY17_08940): (GenBank) ubiquinol-cytochrome c reductase iron-sulfur subunit [K00411; EC 7.1.1.8]
ABSY17_08945: cytochrome b/b6 [K00412]
ABSY17_08950: cytochrome c1 [K00413]
atpA (ABSY17_25390): (GenBank) F0F1 ATP synthase subunit alpha [K02111; EC 7.1.2.2, 7.2.2.1]
atpD (ABSY17_25400): (GenBank) F0F1 ATP synthase subunit beta [K02112; EC 7.1.2.2, 7.2.2.1]
ABSY17_25385: F0F1 ATP synthase subunit delta [K02113]
ABSY17_25405: F0F1 ATP synthase subunit epsilon [K02114]
ABSY17_25395: F0F1 ATP synthase subunit gamma [K02115]
ABSY17_18725: cytochrome c oxidase assembly protein [K02258]
ctaD (ABSY17_06045): (GenBank) cytochrome c oxidase subunit I [K02274; EC 7.1.1.9]
ctaD (ABSY17_18740): (GenBank) cytochrome c oxidase subunit I [K02274; EC 7.1.1.9]
ABSY17_06040: cytochrome c oxidase subunit II [K02275; EC 7.1.1.9]
coxB (ABSY17_18745): (GenBank) cytochrome c oxidase subunit II [K02275; EC 7.1.1.9]
ABSY17_06050: cytochrome c oxidase subunit 3 [K02276; EC 7.1.1.9]
ABSY17_06055: heme-copper oxidase subunit III family protein [K02276; EC 7.1.1.9]
ABSY17_18720: cytochrome c oxidase subunit 3 [K02276; EC 7.1.1.9]
ABSY17_24610: RbsD/FucU domain-containing protein [K02431; EC 5.1.3.29]
ABSY17_10185: penicillin-binding protein 2 [K03587; EC 3.4.16.4]
mtgA (ABSY17_04840): (GenBank) monofunctional biosynthetic peptidoglycan transglycosylase [K03814; EC 2.4.99.28]
ABSY17_14295: penicillin-binding protein 1A [K05366; EC 2.4.99.28, 3.4.16.4]
ABSY17_18215: PBP1A family penicillin-binding protein [K05366; EC 2.4.99.28, 3.4.16.4]
ABSY17_22005: transglycosylase domain-containing protein [K05366; EC 2.4.99.28, 3.4.16.4]
pbpC (ABSY17_09890): (GenBank) penicillin-binding protein 1C [K05367; EC 2.4.99.28]
ABSY17_12445: D-alanyl-D-alanine carboxypeptidase [K07258; EC 3.4.16.4]
ABSY17_13810: D-alanyl-D-alanine carboxypeptidase family protein [K07258; EC 3.4.16.4]
ABSY17_22550: D-alanyl-D-alanine carboxypeptidase family protein [K07258; EC 3.4.16.4]
ABSY17_00310: c-type cytochrome [K08738]
ABSY17_06075: cytochrome c family protein [K08738]
ABSY17_20965: cytochrome c family protein [K08738]
ABSY17_04510: alpha-glucosidase [K15922; EC 3.2.1.199]
ABSY17_04625: 2-heptyl-3-hydroxy-4(1H)-quinolone synthase [K29171; EC 1.14.13.182]

## Modules complete in this genome
Valine/isoleucine biosynthesis, pyruvate => valine / 2-oxobutanoate => isoleucine (M00019)
Serine biosynthesis, glycerate-3P => serine (M00020)
Cysteine biosynthesis, serine => cysteine (M00021)
Shikimate pathway, phosphoenolpyruvate + erythrose-4P => chorismate (M00022)
Tryptophan biosynthesis, chorismate => tryptophan (M00023)
Histidine biosynthesis, PRPP => histidine (M00026)
Ornithine biosynthesis, glutamate => ornithine (M00028)
Methionine degradation (M00035)
Pyrimidine degradation, uracil => beta-alanine, thymine => 3-aminoisobutanoate (M00046)
De novo purine biosynthesis, PRPP + glutamine => IMP (M00048)
Adenine ribonucleotide biosynthesis, IMP => ADP,ATP (M00049)
Guanine ribonucleotide biosynthesis, IMP => GDP,GTP (M00050)
Pyrimidine ribonucleotide biosynthesis, UMP => UDP/UTP,CDP/CTP (M00052)
Cytochrome c oxidase, cbb3-type (M00156)
Polyamine biosynthesis, arginine => ornithine => putrescine (M00134)
Leucine degradation, leucine => acetoacetate + acetyl-CoA (M00036)
beta-Oxidation, acyl-CoA synthesis (M00086)
C1-unit interconversion, prokaryotes (M00140)
Cysteine biosynthesis, homocysteine + serine => cysteine (M00338)
Histidine degradation, histidine => N-formiminoglutamate => glutamate (M00045)
NADH:quinone oxidoreductase, prokaryotes (M00144)
Succinate dehydrogenase, prokaryotes (M00149)
Citrate cycle, first carbon oxidation, oxaloacetate => 2-oxoglutarate (M00010)
Citrate cycle, second carbon oxidation, 2-oxoglutarate => oxaloacetate (M00011)
Glyoxylate cycle (M00012)
Glycolysis, core module involving three-carbon compounds (M00002)
Gluconeogenesis, oxaloacetate => fructose-6P (M00003)
Pentose phosphate pathway (Pentose phosphate cycle) (M00004)
PRPP biosynthesis, ribose-5P => PRPP (M00005)
Pentose phosphate pathway, oxidative phase, glucose-6P => ribulose-5P (M00006)
Glycolysis (Embden-Meyerhof pathway), glucose => pyruvate (M00001)
Glutathione biosynthesis, glutamate => glutathione (M00118)
Pentose phosphate pathway, non-oxidative phase, fructose-6P => ribose-5P (M00007)
Entner-Doudoroff pathway, glucose-6P => glyceraldehyde-3P + pyruvate (M00008)
Citrate cycle (TCA cycle, Krebs cycle) (M00009)
Proline biosynthesis, glutamate => proline (M00015)
Lysine biosynthesis, succinyl-DAP pathway, aspartate => lysine (M00016)
Threonine biosynthesis, aspartate => homoserine => threonine (M00018)
Coenzyme A biosynthesis, pantothenate => CoA (M00120)
Propanoyl-CoA metabolism, propanoyl-CoA => succinyl-CoA (M00741)
Cytochrome bc1 complex respiratory unit (M00151)
Cytochrome c oxidase, prokaryotes (M00155)
UDP-Glc biosynthesis, Glc => UDP-Glc (M00549)
Galactonate degradation, De Ley-Doudoroff pathway, galactonate => glycerate-3P (M00552)
Betaine biosynthesis, choline => betaine (M00555)
Glycine cleavage system (M00621)
Isoleucine biosynthesis, threonine => 2-oxobutanoate => isoleucine (M00570)
F-type ATPase, prokaryotes and chloroplasts (M00157)
Phosphate acetyltransferase-acetate kinase pathway, acetyl-CoA => acetate (M00579)
Leucine biosynthesis, 2-oxoisovalerate => 2-oxoisocaproate (M00432)
Fatty acid biosynthesis, initiation (M00082)
Fatty acid biosynthesis, elongation (M00083)
Pyruvate oxidation, pyruvate => acetyl-CoA (M00307)
beta-Oxidation (M00087)
Phosphatidylcholine (PC) biosynthesis, PE => PC (M00091)
Phosphatidylethanolamine (PE) biosynthesis, PA => PS => PE (M00093)
CAM (Crassulacean acid metabolism), light (M00169)
Arginine biosynthesis, ornithine => arginine (M00844)
dTDP-L-Rha biosynthesis, Glc-1P => dTDP-L-Rha (M00793)
Glycogen biosynthesis, glucose-1P => glycogen/starch (M00854)
Lipoic acid biosynthesis, plants and bacteria, octanoyl-ACP => dihydrolipoyl-E2/H (M00881)
Molybdenum cofactor biosynthesis, GTP => molybdenum cofactor (M00880)
Proline degradation, proline => glutamate (M00970)
Guanine ribonucleotide degradation, GMP => Urate (M00959)
UDP-GlcNAc biosynthesis, prokaryotes, Fru-6P => UDP-GlcNAc (M00909)
Adenine ribonucleotide degradation, AMP => Urate (M00958)
UDP-MurNAc biosynthesis, Fru-6P => UDP-MurNAc (M00995)
UDP-GlcA/GalA biosynthesis, UDP-Glc => UDP-GlcA => UDP-GalA (M00999)
